Pterin biosynthesis in Pseudoalteromonas translucida TAC125
Subsystem of Pseudoalteromonas haloplanktis TAC125 SEED model (ModelSEED/ProjectNotebooks), a genome-scale metabolic model of Pseudoalteromonas translucida TAC125. It holds 8 reactions and 5 genes.

1. GTP 7,8-8,9-dihydrolase, EC 3.5.4.16
   H2O + GTP → Formamidopyrimidine nucleoside triphosphate  (cytosol)
   Genes: peg.142 or peg.523

2. Formamidopyrimidine nucleoside triphosphate 7,8-8,9-dihydrolase, EC 3.5.4.16
   H2O + Formamidopyrimidine nucleoside triphosphate ⇌ Formate + H+ + 2,5-Diaminopyrimidine nucleoside triphosphate  (cytosol)
   Genes: peg.142 or peg.523

3. GTP 7,8-8,9-dihydrolase, EC 3.5.4.16
   2,5-Diaminopyrimidine nucleoside triphosphate ⇌ 2,5-Diamino-6-(5'-triphosphoryl-3',4'-trihydroxy-2'-oxopentyl)- amino-4-oxopyrimidine  (cytosol)
   Genes: peg.142 or peg.523

4. 2-Amino-4-hydroxy-6-(erythro-1,2,3-trihydroxypropyl), EC 3.5.4.16
   2,5-Diamino-6-(5'-triphosphoryl-3',4'-trihydroxy-2'-oxopentyl)- amino-4-oxopyrimidine → H2O + 7,8-Dihydroneopterin 3'-triphosphate  (cytosol)
   Genes: peg.142 or peg.523

5. NADPH:6,7-dihydropteridine oxidoreductase, EC 1.5.1.34
   NADPH + H+ + Dihydrobiopterin ⇌ NADP + Tetrahydrobiopterin  (cytosol)
   Genes: peg.1750

6. L-phenylalanine,tetrahydrobiopterin:oxygen, EC 1.14.16.1
   O2 + L-Phenylalanine + Tetrahydrobiopterin → L-Tyrosine + 4a-Hydroxytetrahydrobiopterin  (cytosol)
   Genes: peg.1227

7. 4a-hydroxytetrahydrobiopterin hydro-lyase, EC 4.2.1.96
   4a-Hydroxytetrahydrobiopterin ⇌ H2O + Dihydrobiopterin  (cytosol)
   Genes: peg.1226

8. NADH:6,7-dihydropteridine oxidoreductase, EC 1.5.1.34
   NADH + H+ + Dihydrobiopterin ⇌ NAD + Tetrahydrobiopterin  (cytosol)
   Genes: peg.1750

Genes: peg.1750, peg.142, peg.523, peg.1227, peg.1226